Reactions with no subsystem in Clostridium sp. CAG:1024 (part 1 of 2)
Subsystem of 1262770.0 (lanl/friendlyNets), a genome-scale metabolic model of Clostridium sp. CAG:1024. It holds 240 reactions and 141 genes.

1. FACOAL160(ISO), EC 6.2.1.3
   fa6 + ATP + CoA -> AMP + fa6coa + PPi  (cytosol)
   Genes: CCX41778.1

2. isohexadecanoyl-1-acylglycerol-3-phosphate O-acyltransferase, EC 2.3.1.51
   1-isohexadecanoyl-sn-glycerol 3-phosphate + fa6coa -> CoA + H+ + 1,2-diisohexadecanoyl-sn-glycerol 3-phosphate  (cytosol)
   Genes: CCX43002.1

3. isohexadecanoyl-phosphatidate cytidylyltransferase, EC 2.7.7.41
   CTP + 1,2-diisohexadecanoyl-sn-glycerol 3-phosphate -> PPi + H+ + CDP-1,2-diisohexadecanoylglycerol  (cytosol)
   Genes: CCX42434.1

4. isohexadecanoyl-CDPdiacylglycerol-serine O-phosphatidyltransferase, EC 2.7.8.8
   CDP-1,2-diisohexadecanoylglycerol + L-Serine -> Diisohexadecanoylphosphatidylserine + CMP + 2 H+  (cytosol)
   Genes: CCX41290.1

5. isohexadecanoyl-CDPdiacylglycerol:sn-glycerol-3-phosphate 3-phosphatidyltransferase, EC 2.7.8.5
   Glycerol-3-phosphate + CDP-1,2-diisohexadecanoylglycerol <-> Diisohexadecanoylphosphatidylglycerophosphate + CMP  (cytosol)
   Genes: CCX41520.1 or CCX41326.1

6. DNA replication
   -> DNA replication  (cytosol)
   Genes: (CCX42354.1 and CCX41786.1 and CCX41214.1 and CCX42350.1 and CCX41254.1 and (CCX42202.1 or CCX41781.1) and CCX41951.1 and CCX41394.1 and CCX42403.1 and (CCX41780.1 or CCX42203.1) and CCX41255.1 and CCX41785.1 and CCX42370.1 and CCX42283.1) or CCX41560.1 or CCX42430.1

7. biomass
   0.00719528 Siroheme + 0.00719528 Calomide + 0.00719528 Mn2+ + 0.0544956 L-Tryptophan + 0.00309563 glycerol teichoic acid (n=45), linked, unsubstituted + 0.0251172 Phosphatidylglycerol dioctadecanoyl + 0.00309563 Stearoyllipoteichoic acid (n=24), linked, unsubstituted + 0.00719528 Sulfate + 0.00309563 Stearoyllipoteichoic acid (n=24), linked, glucose substituted + 0.0251172 phosphatidylethanolamine dioctadecanoyl + 0.00719528 Heme + 0.0251172 Stearoylcardiolipin (B. subtilis) + 0.00309563 Stearoyllipoteichoic acid (n=24), linked, N-acetyl-D-glucosamine + 0.00719528 TPP + 0.00309563 glycerol teichoic acid (n=45), linked, D-ala substituted + 0.00309563 tcam + 0.00719528 Ca2+ + 0.00719528 Zn2+ + 0.00309563 Stearoyllipoteichoic acid (n=24), linked, D-alanine substituted + 0.00719528 Cl- + 0.00309563 glycerol teichoic acid (n=45), linked, glucose substituted + 0.00719528 Co2+ + 0.00719528 Pyridoxal phosphate + 0.0116907 dGTP + 0.00719528 S-Adenosyl-L-methionine + 0.409331 Glycine + 0.176189 L-Phenylalanine + RNA transcription + Protein biosynthesis + 0.161028 L-Proline + 0.00719528 Tetrahydrofolate + 0.00719528 FAD + 0.0151845 TTP + 0.0424026 GTP + 0.11104 L-Tyrosine + 0.186842 L-Threonine + 0.267561 L-Alanine + 0.0261242 CTP + 0.261005 L-Glutamine + 41.2914 ATP + 0.00719528 NADP + 0.056954 L-Cysteine + 0.00719528 Fe2+ + 0.00719528 BIOT + 0.193398 L-Arginine + 0.00719528 Putrescine + 0.34746 L-Leucine + 0.00719528 UDP-N-acetylglucosamine + 0.00719528 CoA + 0.00719528 ACP + 0.00719528 Spermidine + 0.148326 L-Aspartate + 0.00719528 Mg + 0.00309563 Bactoprenyl diphosphate + 0.00719528 NAD + DNA replication + 0.261005 L-Glutamate + 0.00309563 Peptidoglycan polymer (n subunits) + 0.0151845 dATP + 0.00719528 FMN + 0.00719528 K+ + 0.216753 L-Serine + 0.00719528 GSH + 0.00719528 Menaquinone 8 + 0.307716 L-Valine + 0.148326 L-Asparagine + 41.257 H+ + 0.0819482 L-Histidine + 0.113498 L-Methionine + 0.0116907 dCTP + 0.00719528 Riboflavin + 0.270429 L-Isoleucine + 0.0282247 UTP + 0.00719528 5-Methyltetrahydrofolate + 0.00719528 fe3 + 0.323695 L-Lysine + 0.00719528 10-Formyltetrahydrofolate + 0.00719528 Ubiquinone-8 + 0.00719528 Cu2+ + 0.00719528 2-Demethylmenaquinone 8 -> 0.00719528 Cobinamide + 0.00719528 Dimethylbenzimidazole + Biomass + 41.2498 Phosphate + 0.00719528 apo-ACP + 41.257 ADP + 0.0123825 Peptidoglycan polymer (n-1 subunits) + 45.354 H2O + 0.184897 PPi  (cytosol)

8. Peptidoglycan subunit synthesis
   Undecaprenyl-diphospho-N-acetylmuramoyl--N-acetylglucosamine-L-ala-D-glu-meso-2-6-diaminopimeloyl-D-ala-D-ala + Peptidoglycan polymer (n-1 subunits) <-> Bactoprenyl diphosphate + Peptidoglycan polymer (n subunits)  (cytosol)
   Genes: CCX42376.1 or CCX41842.1

9. Teichoic acid (glucose substituted) export, EC 3.6.3.40
   Prenol-45n teichoic acid-glucose substituted + Peptidoglycan polymer (n-1 subunits) -> H+ + Undecaprenylphosphate + glycerol teichoic acid (n=45), linked, glucose substituted  (cytosol)

10. Teichoic acid (unsubstituted) export, EC 3.6.3.40
   Prenol-45n teichoic acid + Peptidoglycan polymer (n-1 subunits) -> H+ + Undecaprenylphosphate + glycerol teichoic acid (n=45), linked, unsubstituted  (cytosol)

11. Teichoic acid (D-alanine substituted) export, EC 3.6.3.40
   Prenol-45n teichoic acid-alanine substituted + Peptidoglycan polymer (n-1 subunits) -> H+ + Undecaprenylphosphate + glycerol teichoic acid (n=45), linked, D-ala substituted  (cytosol)

12. aminopeptidase, EC 3.4.13.18
   gly-asp-L + H2O <-> Glycine + L-Aspartate  (cytosol)
   Genes: CCX42816.1 or CCX41556.1

13. Gly-Phe aminopeptidase, EC 3.4.11.2
   Gly-Phe + H2O <-> L-Phenylalanine + Glycine  (cytosol)
   Genes: CCX42816.1 or CCX41556.1

14. aminopeptidase, EC 3.4.13.18
   H2O + L-alanylglycine <-> L-Alanine + Glycine  (cytosol)
   Genes: CCX42816.1 or CCX41556.1

15. Gly-Try aminopeptidase, EC 3.4.11.2
   Gly-Tyr + H2O <-> L-Tyrosine + Glycine  (cytosol)
   Genes: CCX42816.1 or CCX41556.1

16. aminopeptidase, EC 3.4.13.18
   Gly-Gln + H2O <-> Glycine + L-Glutamine  (cytosol)
   Genes: CCX42816.1 or CCX41556.1

17. Gly-Cys aminopeptidase, EC 3.4.11.2
   Gly-Cys + H2O <-> Glycine + L-Cysteine  (cytosol)
   Genes: CCX42816.1 or CCX41556.1

18. methionyl aminopeptidase
   gly-glu-L + H2O <-> L-Glutamate + Glycine  (cytosol)
   Genes: CCX42816.1 or CCX41556.1

19. 10-Formyltetrahydrofolate:L-glutamate ligase (ADP-forming), EC 6.3.2.12, 6.3.2.17
   L-Glutamate + 10-Formyltetrahydrofolate + ATP -> 10-Formyl-THF-L-glutamate + ADP + Phosphate + H+  (cytosol)
   Genes: CCX42602.1 and CCX42602.1

20. methionyl aminopeptidase
   H2O + ala-L-glu-L <-> L-Glutamate + L-Alanine  (cytosol)
   Genes: CCX42816.1 or CCX41556.1

21. methionyl aminopeptidase
   H2O + ala-L-Thr-L <-> L-Threonine + L-Alanine  (cytosol)
   Genes: CCX42816.1 or CCX41556.1

22. aminopeptidase, EC 3.4.13.18
   Ala-Gln + H2O <-> L-Alanine + L-Glutamine  (cytosol)
   Genes: CCX42816.1 or CCX41556.1

23. aminopeptidase, EC 3.4.13.18
   H2O + ala-L-asp-L <-> L-Alanine + L-Aspartate  (cytosol)
   Genes: CCX42816.1 or CCX41556.1

24. aminopeptidase, EC 3.4.13.18
   Ala-His + H2O <-> L-Histidine + L-Alanine  (cytosol)
   Genes: CCX42816.1 or CCX41556.1

25. methionyl aminopeptidase
   met-L-ala-L + H2O + H+ <-> L-Alanine + L-Methionine  (cytosol)
   Genes: CCX42816.1 or CCX41556.1

26. L-methionine:thioredoxin-disulfide S-oxidoreductase [L-methionine (R)-S-oxide-forming], EC 1.8.4.14
   H2O + L-Methionine + trdox <-> L-Methionine (R)-S-oxide + trdrd  (cytosol)
   Genes: CCX42777.1

27. O3-acetyl-L-serine:thiosulfate 2-amino-2-carboxyethyltransferase (reducing, L-cysteine-forming), EC 2.5.1.47, 2.5.1.49
   H2S2O3 + O-Acetyl-L-serine + trdrd -> Acetate + Sulfite + L-Cysteine + H+ + trdox  (cytosol)
   Genes: CCX41947.1 or CCX42958.1 or CCX41269.1

28. peptide-methionine:thioredoxin-disulfide S-oxidoreductase, EC 1.8.4.12
   Peptide-L-methionine + H2O + trdox <-> Peptide-L-methionine (R)-S-oxide + trdrd  (cytosol)
   Genes: CCX41228.1

29. aminopeptidase, EC 3.4.13.18
   H2O + Gly-Met <-> Glycine + L-Methionine  (cytosol)
   Genes: CCX42816.1 or CCX41556.1

30. Gly-Leu aminopeptidase, EC 3.4.11.2
   Gly-Leu + H2O <-> Glycine + L-Leucine  (cytosol)
   Genes: CCX42816.1 or CCX41556.1

31. methionyl aminopeptidase
   H2O + gly-asn-L <-> Glycine + L-Asparagine  (cytosol)
   Genes: CCX42816.1 or CCX41556.1

32. Lysophospholipase L1 (2-acylglycerophosphoethanolamine, n-C16:1) (periplasm), EC 3.1.1.5
   1-Acyl-sn-glycero-3-phosphoethanolamine hexadec-9-enoyl + H2O <-> Glycerophosphoethanolamine + hexadecenoate + H+  (cytosol)
   Genes: CCX41246.1

33. Lysophospholipase L2 (2-acylglycerophosphoethanolamine, n-C12:0), EC 3.1.1.5
   2-Acyl-sn-glycero-3-phosphoethanolamine dodecanoyl + H2O <-> H+ + Glycerophosphoethanolamine + ddca  (cytosol)
   Genes: CCX41246.1

34. Lysophospholipase L1 (2-acylglycerophosphoethanolamine, n-C18:1) (periplasm), EC 3.1.1.5
   L-2-Lysophosphatidylethanolamine + H2O <-> H+ + Glycerophosphoethanolamine + octadecenoate  (cytosol)
   Genes: CCX41246.1

35. Lysophospholipase L2 (2-acylglycerophosphoethanolamine, n-C16:0), EC 3.1.1.5
   2-Acyl-sn-glycero-3-phosphoethanolamine (n-C16:0) + H2O <-> Palmitate + H+ + Glycerophosphoethanolamine  (cytosol)
   Genes: CCX41246.1

36. Lysophospholipase L1 (2-acylglycerophosphotidate, n-C16:0) (periplasm), EC 3.1.1.5
   1-hexadecanoyl-sn-glycerol 3-phosphate + H2O <-> 2 H+ + Glycerol-3-phosphate + Palmitate  (cytosol)
   Genes: CCX41246.1

37. isopentadecanoyl-CDPdiacylglycerol:sn-glycerol-3-phosphate 3-phosphatidyltransferase, EC 2.7.8.5
   Glycerol-3-phosphate + CDP-1,2-diisopentadecanoylglycerol <-> Diisopentadecanoylphosphatidylglycerophosphate + CMP  (cytosol)
   Genes: CCX41520.1 or CCX41326.1

38. Lysophospholipase L2 (2-acylglycerophosphotidate, n-C12:0), EC 3.1.1.5
   2-dodecanoyl-sn-glycerol 3-phosphate + H2O <-> ddca + 2 H+ + Glycerol-3-phosphate  (cytosol)
   Genes: CCX41246.1

39. Lysophospholipase L1 (2-acylglycerophosphotidate, n-C12:0) (periplasm), EC 3.1.1.5
   1-dodecanoyl-sn-glycerol 3-phosphate + H2O <-> H+ + Glycerol-3-phosphate + ddca  (cytosol)
   Genes: CCX41246.1

40. Lysophospholipase L2 (2-acylglycerophosphotidate, n-C18:1), EC 3.1.1.5
   2-octadec-11-enoyl-sn-glycerol 3-phosphate + H2O <-> octadecenoate + 2 H+ + Glycerol-3-phosphate  (cytosol)
   Genes: CCX41246.1

41. Lysophospholipase L1 (2-acylglycerophosphotidate, n-C18:1) (periplasm), EC 3.1.1.5
   1-octadec-11-enoyl-sn-glycerol 3-phosphate + H2O <-> 2 H+ + Glycerol-3-phosphate + octadecenoate  (cytosol)
   Genes: CCX41246.1

42. anteisopentadecanoyl-CDPdiacylglycerol:sn-glycerol-3-phosphate 3-phosphatidyltransferase, EC 2.7.8.5
   Glycerol-3-phosphate + CDP-1,2-dianteisopentadecanoylglycerol <-> Dianteisopentadecanoylphosphatidylglycerophosphate + CMP  (cytosol)
   Genes: CCX41520.1 or CCX41326.1

43. Phosphatidylglycerol synthase (n-C16:0), EC 2.7.8.5
   CDP-1,2-dihexadecanoylglycerol + Glycerol-3-phosphate <-> Phosphatidylglycerophosphate dihexadecanoyl + CMP  (cytosol)
   Genes: CCX41520.1 or CCX41326.1

44. Phosphatidylglycerol synthase (n-C18:1), EC 2.7.8.5
   CDP-1,2-dioctadec-11-enoylglycerol + Glycerol-3-phosphate <-> Phosphatidylglycerophosphate dioctadec-11-enoyl + CMP  (cytosol)
   Genes: CCX41520.1 or CCX41326.1

45. Lysophospholipase L2 (2-acylglycerophosphotidate, n-C18:0), EC 3.1.1.5
   2-octadecanoyl-sn-glycerol 3-phosphate + H2O <-> ocdca + 2 H+ + Glycerol-3-phosphate  (cytosol)
   Genes: CCX41246.1

46. Lysophospholipase L1 (2-acylglycerophosphotidate, n-C18:0) (periplasm), EC 3.1.1.5
   H2O + 1-octadecanoyl-sn-glycerol 3-phosphate <-> H+ + Glycerol-3-phosphate + ocdca  (cytosol)
   Genes: CCX41246.1

47. Lysophospholipase L2 (2-acylglycerophosphotidate, n-C16:1), EC 3.1.1.5
   2-hexadec-9-enoyl-sn-glycerol 3-phosphate + H2O <-> 2 H+ + Glycerol-3-phosphate + hexadecenoate  (cytosol)
   Genes: CCX41246.1

48. glycerol-3-phosphate acyltransferase (C12:0), EC 2.3.1.15
   Glycerol-3-phosphate + Dodecanoyl-ACP -> ACP + 1-dodecanoyl-sn-glycerol 3-phosphate  (cytosol)
   Genes: CCX42372.1

49. acyl-[acyl-carrier-protein] synthetase  (n-C16:1), EC 6.2.1.20
   ATP + ACP + hexadecenoate -> Hexadecenoyl-ACP + PPi + AMP + 2 H+  (cytosol)
   Genes: CCX42372.1

50. 1-hexadec-7-enoyl-sn-glycerol 3-phosphate O-acyltransferase (n-C16:1), EC 2.3.1.51
   1-hexadec-9-enoyl-sn-glycerol 3-phosphate + H+ + Hexadecenoyl-ACP -> ACP + 1,2-dihexadec-9-enoyl-sn-glycerol 3-phosphate  (cytosol)
   Genes: CCX43002.1

51. laurate-[acyl-carrier-protein] ligase, EC 6.2.1.20
   ATP + ddca + ACP -> PPi + AMP + H+ + Dodecanoyl-ACP  (cytosol)
   Genes: CCX42372.1

52. 1-tetradecanoyl-sn-glycerol 3-phosphate O-acyltransferase (n-C12:0), EC 2.3.1.51
   Dodecanoyl-ACP + H+ + 1-dodecanoyl-sn-glycerol 3-phosphate -> 1,2-didodecanoyl-sn-glycerol 3-phosphate + ACP  (cytosol)
   Genes: CCX43002.1

53. acyl-[acyl-carrier-protein] synthetase  (n-C14:1), EC 6.2.1.20
   ATP + ACP + tetradecenoate -> PPi + AMP + 2 H+ + Tetradecenoyl-ACP  (cytosol)
   Genes: CCX42372.1

54. 1-tetradec-7-enoyl-sn-glycerol 3-phosphate O-acyltransferase (n-C14:1), EC 2.3.1.51
   Tetradecenoyl-ACP + H+ + 1-tetradec-7-enoyl-sn-glycerol 3-phosphate -> ACP + 1,2-ditetradec-7-enoyl-sn-glycerol 3-phosphate  (cytosol)
   Genes: CCX43002.1

55. CDP-diacylglycerol synthetase (n-C14:1), EC 2.7.7.41
   1,2-ditetradec-7-enoyl-sn-glycerol 3-phosphate + CTP -> CDP-1,2-ditetradec-7-enoylglycerol + PPi + H+  (cytosol)
   Genes: CCX42434.1

56. Phosphatidylglycerol synthase (n-C14:1), EC 2.7.8.5
   Glycerol-3-phosphate + CDP-1,2-ditetradec-7-enoylglycerol <-> Phosphatidylglycerophosphate ditetradec-7-enoyl + CMP  (cytosol)
   Genes: CCX41520.1 or CCX41326.1

57. Phosphatidylserine syntase (n-C14:1), EC 2.7.8.8
   L-Serine + CDP-1,2-ditetradec-7-enoylglycerol -> phosphatidylserine ditetradec-7-enoyl + CMP + 2 H+  (cytosol)
   Genes: CCX41290.1

58. glycerol-3-phosphate acyltransferase (C14:1), EC 2.3.1.15
   2 H+ + Glycerol-3-phosphate + Tetradecenoyl-ACP -> ACP + 1-tetradec-7-enoyl-sn-glycerol 3-phosphate  (cytosol)
   Genes: CCX42372.1

59. Lysophospholipase L1 (2-acylglycerophosphotidate, n-C14:1) (periplasm), EC 3.1.1.5
   1-tetradec-7-enoyl-sn-glycerol 3-phosphate + H2O -> tetradecenoate + 2 H+ + Glycerol-3-phosphate  (cytosol)
   Genes: CCX41246.1

60. Phosphatidylglycerol synthase (n-C18:0), EC 2.7.8.5
   Glycerol-3-phosphate + CDP-1,2-dioctadecanoylglycerol <-> Phosphatidylglycerophosphate dioctadecanoyl + CMP  (cytosol)
   Genes: CCX41520.1 or CCX41326.1

61. phosphatidylglycerol phosphate phosphatase (n-C18:0), EC 3.1.3.27
   H2O + Phosphatidylglycerophosphate dioctadecanoyl -> Phosphate + H+ + Phosphatidylglycerol dioctadecanoyl  (cytosol)

62. stearoyl-cardiolipin synthase
   2 Phosphatidylglycerol dioctadecanoyl -> Glycerol + Stearoylcardiolipin (B. subtilis)  (cytosol)

63. Lysophospholipase L2 (2-acylglycerophosphotidate, n-C16:0), EC 3.1.1.5
   2-hexadecanoyl-sn-glycerol 3-phosphate + H2O <-> 2 H+ + Glycerol-3-phosphate + Palmitate  (cytosol)
   Genes: CCX41246.1

64. Lysophospholipase L2 (2-acylglycerophosphotidate, n-C14:0), EC 3.1.1.5
   2-tetradecanoyl-sn-glycerol 3-phosphate + H2O <-> 2 H+ + Glycerol-3-phosphate + Myristic acid  (cytosol)
   Genes: CCX41246.1

65. Glycerophosphodiester phosphodiesterase (Glycerophosphoserine), EC 3.1.4.46
   Glycerophosphoserine + H2O <-> L-Serine + H+ + Glycerol-3-phosphate  (cytosol)
   Genes: CCX42979.1

66. isotetradecanoyl-CDPdiacylglycerol-serine O-phosphatidyltransferase, EC 2.7.8.8
   CDP-1,2-diisotetradecanoylglycerol + L-Serine -> Diisotetradecanoylphosphatidylserine + CMP + 2 H+  (cytosol)
   Genes: CCX41290.1

67. Phosphatidylserine syntase (n-C14:0), EC 2.7.8.8
   CDP-1,2-ditetradecanoylglycerol + L-Serine -> phosphatidylserine ditetradecanoyl + CMP + 2 H+  (cytosol)
   Genes: CCX41290.1

68. Phosphatidylserine syntase (n-C16:1), EC 2.7.8.8
   CDP-1,2-dihexadec-9-enoylglycerol + L-Serine -> phosphatidylserine dihexadec-9-enoyl + CMP + 2 H+  (cytosol)
   Genes: CCX41290.1

69. anteisopentadecanoyl-CDPdiacylglycerol-serine O-phosphatidyltransferase, EC 2.7.8.8
   CDP-1,2-dianteisopentadecanoylglycerol + L-Serine -> Dianteisopentadecanoylphosphatidylserine + CMP + 2 H+  (cytosol)
   Genes: CCX41290.1

70. anteisoheptadecanoyl-CDPdiacylglycerol-serine O-phosphatidyltransferase, EC 2.7.8.8
   CDP-1,2-dianteisoheptadecanoylglycerol + L-Serine -> Dianteisoheptadecanoylphosphatidylserine + CMP + 2 H+  (cytosol)
   Genes: CCX41290.1

71. Phosphatidylserine syntase (n-C18:0), EC 2.7.8.8
   L-Serine + CDP-1,2-dioctadecanoylglycerol -> phosphatidylserine dioctadecanoyl + CMP + 2 H+  (cytosol)
   Genes: CCX41290.1

72. Phosphatidylserine decarboxylase (n-C18:0), EC 4.1.1.65
   2 H+ + phosphatidylserine dioctadecanoyl -> CO2 + phosphatidylethanolamine dioctadecanoyl  (cytosol)

73. Phosphatidylserine syntase (n-C12:0), EC 2.7.8.8
   L-Serine + CDP-1,2-didodecanoylglycerol -> phosphatidylserine didodecanoyl + CMP + 2 H+  (cytosol)
   Genes: CCX41290.1

74. isopentadecanoyl-CDPdiacylglycerol-serine O-phosphatidyltransferase, EC 2.7.8.8
   L-Serine + CDP-1,2-diisopentadecanoylglycerol -> Diisopentadecanoylphosphatidylserine + CMP + 2 H+  (cytosol)
   Genes: CCX41290.1

75. isoheptadecanoyl-CDPdiacylglycerol-serine O-phosphatidyltransferase, EC 2.7.8.8
   CDP-1,2-diisoheptadecanoylglycerol + L-Serine -> Diisoheptadecanoylphosphatidylserine + CMP + 2 H+  (cytosol)
   Genes: CCX41290.1

76. Phosphatidylserine syntase (n-C18:1), EC 2.7.8.8
   L-Serine + CDP-1,2-dioctadec-11-enoylglycerol -> phosphatidylserine dioctadec-11-enoyl + CMP + 2 H+  (cytosol)
   Genes: CCX41290.1

77. Phosphatidylserine syntase (n-C16:0), EC 2.7.8.8
   L-Serine + CDP-1,2-dihexadecanoylglycerol -> phosphatidylserine dihexadecanoyl + CMP + 2 H+  (cytosol)
   Genes: CCX41290.1

78. anteisoheptadecanoyl-CDPdiacylglycerol:sn-glycerol-3-phosphate 3-phosphatidyltransferase, EC 2.7.8.5
   Glycerol-3-phosphate + CDP-1,2-dianteisoheptadecanoylglycerol <-> Dianteisoheptadecanoylphosphatidylglycerophosphate + CMP  (cytosol)
   Genes: CCX41520.1 or CCX41326.1

79. Phosphatidylglycerol synthase (n-C14:0), EC 2.7.8.5
   Glycerol-3-phosphate + CDP-1,2-ditetradecanoylglycerol <-> Phosphatidylglycerophosphate ditetradecanoyl + CMP  (cytosol)
   Genes: CCX41520.1 or CCX41326.1

80. isoheptadecanoyl-CDPdiacylglycerol:sn-glycerol-3-phosphate 3-phosphatidyltransferase, EC 2.7.8.5
   Glycerol-3-phosphate + CDP-1,2-diisoheptadecanoylglycerol <-> Diisoheptadecanoylphosphatidylglycerophosphate + CMP  (cytosol)
   Genes: CCX41520.1 or CCX41326.1

81. glycerol-3-phosphate acyltransferase (C16:0), EC 2.3.1.15
   2 H+ + Glycerol-3-phosphate + Palmitoyl-ACP -> ACP + 1-hexadecanoyl-sn-glycerol 3-phosphate  (cytosol)
   Genes: CCX42372.1

82. 1-hexadecanoyl-sn-glycerol 3-phosphate O-acyltransferase (n-C16:0), EC 2.3.1.51
   Palmitoyl-ACP + H+ + 1-hexadecanoyl-sn-glycerol 3-phosphate -> 1,2-dihexadecanoyl-sn-glycerol 3-phosphate + ACP  (cytosol)
   Genes: CCX43002.1

83. CDP-diacylglycerol synthetase (n-C16:0), EC 2.7.7.41
   CTP + 1,2-dihexadecanoyl-sn-glycerol 3-phosphate -> PPi + H+ + CDP-1,2-dihexadecanoylglycerol  (cytosol)
   Genes: CCX42434.1

84. palmitoyl-1-acylglycerol-3-phosphate O-acyltransferase, EC 2.3.1.51
   Palmitoyl-CoA + 1-hexadecanoyl-sn-glycerol 3-phosphate -> CoA + 1,2-dihexadecanoyl-sn-glycerol 3-phosphate  (cytosol)
   Genes: CCX43002.1

85. Lysophospholipase L1 (2-acylglycerophosphotidate, n-C16:1) (periplasm), EC 3.1.1.5
   H2O + 1-hexadec-9-enoyl-sn-glycerol 3-phosphate <-> 2 H+ + Glycerol-3-phosphate + hexadecenoate  (cytosol)
   Genes: CCX41246.1

86. isotetradecanoyl-CDPdiacylglycerol:sn-glycerol-3-phosphate 3-phosphatidyltransferase, EC 2.7.8.5
   Glycerol-3-phosphate + CDP-1,2-diisotetradecanoylglycerol <-> Diisotetradecanoylphosphatidylglycerophosphate + CMP  (cytosol)
   Genes: CCX41520.1 or CCX41326.1

87. Lysophospholipase L1 (2-acylglycerophosphotidate, n-C14:0) (periplasm), EC 3.1.1.5
   H2O + 1-tetradecanoyl-sn-glycerol 3-phosphate <-> H+ + Glycerol-3-phosphate + Myristic acid  (cytosol)
   Genes: CCX41246.1

88. Phosphatidylglycerol synthase (n-C12:0), EC 2.7.8.5
   Glycerol-3-phosphate + CDP-1,2-didodecanoylglycerol <-> Phosphatidylglycerophosphate didodecanoyl + CMP  (cytosol)
   Genes: CCX41520.1 or CCX41326.1

89. Phosphatidylglycerol synthase (n-C16:1), EC 2.7.8.5
   Glycerol-3-phosphate + CDP-1,2-dihexadec-9-enoylglycerol <-> Phosphatidylglycerophosphate dihexadec-9-enoyl + CMP  (cytosol)
   Genes: CCX41520.1 or CCX41326.1

90. Lysophospholipase L2 (2-acylglycerophosphoethanolamine, n-C14:0), EC 3.1.1.5
   2-Acyl-sn-glycero-3-phosphoethanolamine tetradecanoyl + H2O <-> Myristic acid + H+ + Glycerophosphoethanolamine  (cytosol)
   Genes: CCX41246.1

91. Lysophospholipase L2 (2-acylglycerophosphoethanolamine, n-C18:1), EC 3.1.1.5
   2-Acyl-sn-glycero-3-phosphoethanolamine octadec-11-enoyl + H2O <-> H+ + Glycerophosphoethanolamine + octadecenoate  (cytosol)
   Genes: CCX41246.1

92. Lysophospholipase L2 (2-acylglycerophosphoethanolamine, n-C18:0), EC 3.1.1.5
   2-Acyl-sn-glycero-3-phosphoethanolamine (n-C18:0) + H2O <-> H+ + Glycerophosphoethanolamine + ocdca  (cytosol)
   Genes: CCX41246.1

93. Lysophospholipase L1 (2-acylglycerophosphoethanolamine, n-C14:0) (periplasm), EC 3.1.1.5
   1-Acyl-sn-glycero-3-phosphoethanolamine tetradecanoyl + H2O <-> H+ + Glycerophosphoethanolamine + Myristic acid  (cytosol)
   Genes: CCX41246.1

94. Lysophospholipase L1 (2-acylglycerophosphoethanolamine, n-C12:0) (periplasm), EC 3.1.1.5
   1-Acyl-sn-glycero-3-phosphoethanolamine dodecanoyl + H2O <-> H+ + Glycerophosphoethanolamine + ddca  (cytosol)
   Genes: CCX41246.1

95. Lysophospholipase L1 (2-acylglycerophosphoethanolamine, n-C16:0) (periplasm), EC 3.1.1.5
   1-Acyl-sn-glycero-3-phosphoethanolamine hexadecanoyl + H2O <-> H+ + Palmitate + Glycerophosphoethanolamine  (cytosol)
   Genes: CCX41246.1

96. Lysophospholipase L1 (2-acylglycerophosphoglycerol, n-C16:0) (periplasm), EC 3.1.1.5
   1-Acyl-sn-glycero-3-phosphoglycerol hexadecanoyl + H2O <-> H+ + Palmitate + Glycerophosphoglycerol  (cytosol)
   Genes: CCX41246.1

97. Lysophospholipase L2 (2-acylglycerophosphoglycerol, n-C16:0), EC 3.1.1.5
   2-Acyl-sn-glycero-3-phosphoglycerol hexadecanoyl + H2O <-> H+ + Palmitate + Glycerophosphoglycerol  (cytosol)
   Genes: CCX41246.1

98. Glycerophosphodiester phosphodiesterase (Glycerophosphoglycerol), EC 3.1.4.46
   Glycerophosphoglycerol + H2O -> Glycerol + H+ + Glycerol-3-phosphate  (cytosol)
   Genes: CCX42979.1

99. Lysophospholipase L1 (2-acylglycerophosphoglycerol, n-C16:1) (periplasm), EC 3.1.1.5
   1-Acyl-sn-glycero-3-phosphoglycerol hexadec-9-enoyl + H2O <-> H+ + Glycerophosphoglycerol + hexadecenoate  (cytosol)
   Genes: CCX41246.1

100. Lysophospholipase L2 (2-acylglycerophosphoglycerol, n-C12:0), EC 3.1.1.5
   2-Acyl-sn-glycero-3-phosphoglycerol dodecanoyl + H2O <-> H+ + ddca + Glycerophosphoglycerol  (cytosol)
   Genes: CCX41246.1

101. Lysophospholipase L1 (2-acylglycerophosphoglycerol, n-C12:0) (periplasm), EC 3.1.1.5
   1-Acyl-sn-glycero-3-phosphoglycerol dodecanoyl + H2O <-> H+ + ddca + Glycerophosphoglycerol  (cytosol)
   Genes: CCX41246.1

102. Lysophospholipase L1 (2-acylglycerophosphoglycerol, n-C18:0) (periplasm), EC 3.1.1.5
   1-Acyl-sn-glycero-3-phosphoglycerol octadecanoyl + H2O <-> H+ + ocdca + Glycerophosphoglycerol  (cytosol)
   Genes: CCX41246.1

103. Lysophospholipase L2 (2-acylglycerophosphoglycerol, n-C18:0), EC 3.1.1.5
   2-Acyl-sn-glycero-3-phosphoglycerol octadecanoyl + H2O <-> H+ + ocdca + Glycerophosphoglycerol  (cytosol)
   Genes: CCX41246.1

104. Lysophospholipase L1 (2-acylglycerophosphoglycerol, n-C14:1) (periplasm), EC 3.1.1.5
   1-Acyl-sn-glycero-3-phosphoglycerol tetradec-7-enoyl + H2O <-> H+ + Glycerophosphoglycerol + tetradecenoate  (cytosol)
   Genes: CCX41246.1

105. Lysophospholipase L2 (2-acylglycerophosphoglycerol, n-C14:0), EC 3.1.1.5
   2-Acyl-sn-glycero-3-phosphoglycerol tetradecanoyl + H2O <-> H+ + Glycerophosphoglycerol + Myristic acid  (cytosol)
   Genes: CCX41246.1

106. Lysophospholipase L2 (2-acylglycerophosphoglycerol, n-C18:1), EC 3.1.1.5
   2-Acyl-sn-glycero-3-phosphoglycerol octadec-11-enoyl + H2O <-> H+ + Glycerophosphoglycerol + octadecenoate  (cytosol)
   Genes: CCX41246.1

107. Lysophospholipase L1 (2-acylglycerophosphoglycerol, n-C14:0) (periplasm), EC 3.1.1.5
   1-Acyl-sn-glycero-3-phosphoglycerol tetradecanoyl + H2O <-> H+ + Glycerophosphoglycerol + Myristic acid  (cytosol)
   Genes: CCX41246.1

108. Lysophospholipase L1 (2-acylglycerophosphoglycerol, n-C18:1) (periplasm), EC 3.1.1.5
   1-Acyl-sn-glycero-3-phosphoglycerol octadec-11-enoyl + H2O <-> H+ + Glycerophosphoglycerol + octadecenoate  (cytosol)
   Genes: CCX41246.1

109. Lysophospholipase L2 (2-acylglycerophosphoglycerol, n-C16:1), EC 3.1.1.5
   2-Acyl-sn-glycero-3-phosphoglycerol hexadec-9-enoyl + H2O <-> H+ + Glycerophosphoglycerol + hexadecenoate  (cytosol)
   Genes: CCX41246.1

110. fatty-acid--CoA ligase (hexadecenoate), peroxisomal
   ATP + CoA + hexadecenoate -> Hexadecenoyl-CoA + PPi + AMP  (cytosol)
   Genes: CCX41778.1

111. Lysophospholipase L2 (2-acylglycerophosphoethanolamine, n-C16:1), EC 3.1.1.5
   2-Acyl-sn-glycero-3-phosphoethanolamine hexadec-9-enoyl + H2O <-> H+ + Glycerophosphoethanolamine + hexadecenoate  (cytosol)
   Genes: CCX41246.1

112. Lysophospholipase L1 (2-acylglycerophosphoethanolamine, n-C14:1) (periplasm), EC 3.1.1.5
   1-Acyl-sn-glycero-3-phosphoethanolamine tetradec-7-enoyl + H2O <-> H+ + Glycerophosphoethanolamine + tetradecenoate  (cytosol)
   Genes: CCX41246.1

113. fatty-acid--CoA ligase (octadecenoate)
   ATP + CoA + octadecenoate -> Octadecenoyl-CoA + PPi + AMP  (cytosol)
   Genes: CCX41778.1